One subsystem of 360106.6 (emmamglass/PATHGENN), a genome-scale metabolic model of Campylobacter fetus subsp. fetus 82-40: 9 reactions and 8 genes.
The model file names no subsystems; reactions are grouped by the subsystem or pathway that their identifiers have in BiGG, VMH, KEGG or MetaCyc, so a group may be only a fragment of its pathway.
Gene identifiers with a prefix, such as cff:CFF8240_0501, appear to be sequence matches in KEGG and can belong to other species.

1. 5-Formyltetrahydrofolate Cyclo-Ligase, EC 6.3.3.2
   5-Formyltetrahydrofolate + ATP → 5-10-Methenyltetrahydrofolate + ADP + Phosphate  (cytosol)
   Genes: cff:CFF8240_0501

2. N2-Formyl-N1-(5-phospho-D-ribosyl)glycinamide formyltransferase, EC 2.1.2.2
   2 H+ + Tetrahydrofolate + N-Formyl-GAR ⇌ GAR + H2O + 5-10-Methenyltetrahydrofolate  (cytosol)
   Genes: pmc:P9515_10891 or cff:CFF8240_1687

3. Methenyltetrahydrofolate Cyclohydrolase, EC 3.5.4.9
   H+ + 10-Formyltetrahydrofolate ⇌ H2O + 5-10-Methenyltetrahydrofolate  (cytosol)
   Genes: cff:CFF8240_1174

4. Methylenetetrahydrofolate Dehydrogenase (Nadp+), EC 1.5.1.5
   NADPH + 5-10-Methenyltetrahydrofolate ⇌ NADP + 5-10-Methylenetetrahydrofolate  (cytosol)
   Genes: cff:CFF8240_1174

5. 5-Methyltetrahydrofolate:Nad+ Oxidoreductase, EC 1.5.1.20
   NADH + H+ + 5-10-Methylenetetrahydrofolate ⇌ NAD + 5-Methyltetrahydrofolate  (cytosol)
   Genes: cff:CFF8240_0878

6. 5,10-methylenetetrahydrofolate reductase (FADH)-(NADP), EC 1.5.1.20
   NADPH + H+ + 5-10-Methylenetetrahydrofolate ⇌ NADP + 5-Methyltetrahydrofolate  (cytosol)
   Genes: cff:CFF8240_0878

7. 10-Formyltetrahydrofolate:L-methionyl-tRNA N-formyltransferase, EC 2.1.2.9
   10-Formyltetrahydrofolate + L-Methionyl-tRNA ⇌ N-Formylmethionyl-tRNA + H+ + Tetrahydrofolate  (cytosol)
   Genes: esi:Exig_1926 or cff:CFF8240_1534

8. Formate--Tetrahydrofolate Ligase, EC 6.3.4.3
   ATP + Formate + Tetrahydrofolate ⇌ ADP + Phosphate + 10-Formyltetrahydrofolate  (cytosol)
   Genes: asac:ATHSA_0965

9. 5,6,7,8-Tetrahydrofolate:NAD+ oxidoreductase, EC 1.5.1.3
   2 NAD + Tetrahydrofolate ⇌ 2 NADH + 2 H+ + Folate  (cytosol)

Subsystem: One carbon pool by folate